A KEGG organism pathway
Organism: Burkholderia thailandensis USAMRU Malaysia #20 (Prokaryotes > Bacteria > Betaproteobacteria > Burkholderia)
The steps and any description are KEGG's general ones. This genome's genes are matched to them by orthology.
Only part of this genome's gene assignments is listed here.

## Reaction sequence 1 (genes listed for only part of it)
Step 1: L-Glutamate => 4-Aminobutanoate. Reaction R00261.
Step 2: 4-Aminobutanoate <=> Succinate semialdehyde. 4-Aminobutanoate + 2-Oxoglutarate <=> Succinate semialdehyde + L-Glutamate (R01648, EC 2.6.1.19). Catalysed by 4-aminobutyrate aminotransferase: gabT (BTRA_4790).
Step 3: Succinate semialdehyde => Succinate. Succinate semialdehyde + NAD+ + H2O <=> Succinate + NADH + H+ (R00713, EC 1.2.1.16). Catalysed by succinate-semialdehyde dehydrogenase / glutarate-semialdehyde dehydrogenase: gabD (BTRA_4791). Alternatively: Succinate semialdehyde + NADP+ + H2O <=> Succinate + NADPH + H+ (R00714, EC 1.2.1.16, 1.2.1.79). Catalysed by succinate-semialdehyde dehydrogenase / glutarate-semialdehyde dehydrogenase: gabD.

## Further reactions
L-Glutamate <=> Ammonia + 2-Oxoglutarate. L-Glutamate + NAD+ + H2O <=> 2-Oxoglutarate + Ammonia + NADH + H+ (R00243, EC 1.4.1.3). Catalysed by glutamate dehydrogenase (NAD(P)+): BTRA_1125.
L-Glutamate <=> Ammonia + 2-Oxoglutarate. L-Glutamate + NADP+ + H2O <=> 2-Oxoglutarate + Ammonia + NADPH + H+ (R00248, EC 1.4.1.13, 1.4.1.3). Catalysed by glutamate dehydrogenase (NAD(P)+): BTRA_1125; glutamate synthase (NADPH) large chain: BTRA_871; glutamate synthase (NADPH) small chain: gltD (BTRA_872).
L-Glutamine + 2-Oxoglutarate => L-Glutamate. 2 L-Glutamate + NADP+ <=> L-Glutamine + 2-Oxoglutarate + NADPH + H+ (R00114, EC 1.4.1.13). Catalysed by glutamate synthase (NADPH) large chain: BTRA_871; glutamate synthase (NADPH) small chain: gltD.
L-Glutamate => L-Glutamine. ATP + L-Glutamate + Ammonia <=> ADP + Orthophosphate + L-Glutamine (R00253, EC 6.3.1.2). Catalysed by glutamine synthetase: BTRA_1746, glnA (BTRA_1769), BTRA_4619.
L-Glutamine => Ammonia + L-Glutamate. L-Glutamine + H2O <=> L-Glutamate + Ammonia (R00256, EC 3.5.1.2, 6.3.5.5). Catalysed by glutaminase: glsA (BTRA_3894); carbamoyl-phosphate synthase large subunit: carB (BTRA_2787); carbamoyl-phosphate synthase small subunit: carA (BTRA_2789).
L-Glutamine => Carbamoyl phosphate. 2 ATP + L-Glutamine + HCO3- + H2O <=> 2 ADP + Orthophosphate + L-Glutamate + Carbamoyl phosphate (R00575, EC 6.3.5.5). Catalysed by carbamoyl-phosphate synthase large subunit: carB; carbamoyl-phosphate synthase small subunit: carA.
L-Glutamine => D-Glucosamine 6-phosphate. L-Glutamine + D-Fructose 6-phosphate <=> L-Glutamate + D-Glucosamine 6-phosphate (R00768, EC 2.6.1.16). Catalysed by glutamine---fructose-6-phosphate transaminase (isomerizing): BTRA_132, glmS (BTRA_288), glmS (BTRA_5405).
L-Glutamine => 5-Phosphoribosylamine. 5-Phosphoribosylamine + Diphosphate + L-Glutamate <=> L-Glutamine + 5-Phospho-alpha-D-ribose 1-diphosphate + H2O (R01072, EC 2.4.2.14). Catalysed by amidophosphoribosyltransferase: purF (BTRA_3474).
(S)-1-Pyrroline-5-carboxylate <=> L-Glutamate. (S)-1-Pyrroline-5-carboxylate + NAD+ + 2 H2O <=> L-Glutamate + NADH + H+ (R00707, EC 1.2.1.88). Catalysed by RHH-type transcriptional regulator, proline utilization regulon repressor / proline dehydrogenase / delta 1-pyrroline-5-carboxylate dehydrogenase: putA (BTRA_586).
(S)-1-Pyrroline-5-carboxylate <=> L-Glutamate. (S)-1-Pyrroline-5-carboxylate + NADP+ + 2 H2O <=> L-Glutamate + NADPH + H+ (R00708, EC 1.2.1.88). Catalysed by RHH-type transcriptional regulator, proline utilization regulon repressor / proline dehydrogenase / delta 1-pyrroline-5-carboxylate dehydrogenase: putA.
L-Alanine <=> Pyruvate. L-Alanine + 2-Oxoglutarate <=> Pyruvate + L-Glutamate (R00258, EC 2.6.1.2). Catalysed by alanine-synthesizing transaminase: BTRA_2156.
Pyruvate => L-Alanine. L-Alanine + NAD+ + H2O <=> Pyruvate + Ammonia + NADH + H+ (R00396, EC 1.4.1.1). Catalysed by alanine dehydrogenase: ald (BTRA_3705).
L-Aspartate => Oxaloacetate. L-Aspartate + H2O + Oxygen <=> Oxaloacetate + Ammonia + Hydrogen peroxide (R00357, EC 1.4.3.16). Catalysed by L-aspartate oxidase: nadB (BTRA_3237).
L-Asparagine => L-Aspartate. L-Asparagine + H2O <=> L-Aspartate + Ammonia (R00485, EC 3.5.1.1). Catalysed by L-asparaginase: ansA (BTRA_2127); L-asparaginase / beta-aspartyl-peptidase: iaaA (BTRA_4518).
L-Aspartate <=> L-Asparagine. ATP + L-Aspartate + L-Glutamine + H2O <=> AMP + Diphosphate + L-Asparagine + L-Glutamate (R00578, EC 6.3.5.4). Catalysed by asparagine synthase (glutamine-hydrolysing): asnB (BTRA_3931), asnB (BTRA_5290).
L-Aspartate => N6-(1,2-Dicarboxyethyl)-AMP. GTP + IMP + L-Aspartate <=> GDP + Orthophosphate + N6-(1,2-Dicarboxyethyl)-AMP (R01135, EC 6.3.4.4). Catalysed by adenylosuccinate synthase: purA (BTRA_2203), BTRA_4676.
N6-(1,2-Dicarboxyethyl)-AMP => Fumarate. N6-(1,2-Dicarboxyethyl)-AMP <=> Fumarate + AMP (R01083, EC 4.3.2.2). Catalysed by adenylosuccinate lyase: purB (BTRA_1122).
L-Aspartate => N-Carbamoyl-L-aspartate. Carbamoyl phosphate + L-Aspartate <=> Orthophosphate + N-Carbamoyl-L-aspartate (R01397, EC 2.1.3.2). Catalysed by aspartate carbamoyltransferase catalytic subunit: pyrB (BTRA_1347), pyrB (BTRA_4427).
L-Aspartate => N-(L-Arginino)succinate. ATP + L-Citrulline + L-Aspartate <=> AMP + Diphosphate + N-(L-Arginino)succinate (R01954, EC 6.3.4.5). Catalysed by argininosuccinate synthase: argG (BTRA_298).
N-(L-Arginino)succinate => Fumarate. N-(L-Arginino)succinate <=> Fumarate + L-Arginine (R01086, EC 4.3.2.1). Catalysed by argininosuccinate lyase: BTRA_1935, argH (BTRA_3154).

This pathway is Alanine, aspartate and glutamate metabolism - Burkholderia thailandensis USAMRU Malaysia #20.
KEGG pathway bthm00250
Class: Metabolism > Amino acid metabolism
